Path2Models BMID000000141377: Biosynthesis of type II polyketide products
Organism: Streptococcus suis (strain 98HAH33)
1 reaction and 1 gene.
The model assigns no subsystems; reactions are grouped by the KEGG pathway of their KEGG reaction, so a group may be only a fragment of its pathway. Arrows are two-way because the pipeline did not curate directions.

- 2 H(+) + NADH(2-) + flavin mononucleotide <=> FMNH2 + NAD(+) in the intracellular. FMNH2:NAD+ oxidoreductase (EC 1.5.1.-, 1.5.1.29, 1.5.1.39, 1.5.1.41, 1.5.1.42), encoded by MetaCyc_GI2E_350_MONOMER.